One subsystem of AGORA2 Salmonella enterica subsp enterica serovar Infantis str SARB27, a genome-scale metabolic model of Salmonella enterica subsp enterica serovar Infantis str SARB27, version 2.01: 9 reactions and 10 genes.

1. (S)-3-Hydroxybutanoyl-coa[c] 3-epimerase, EC 5.1.2.3
   (S)-3-hydroxybutanoyl-CoA(4-) <=> (R)-3-hydroxybutanoyl-CoA(4-)  (cytosol)
   Genes: (SEENIN0B_RS25560 or SEENIN0B_RS18105) or (SEENIN0B_RS18105 or SEENIN0B_RS25560)

2. Acetyl-CoA:acetoacetyl-CoA transferase, reversible, EC 2.8.3.8
   Acetoacetyl-CoA + Acetate <=> Acetoacetate + Acetyl-CoA  (cytosol)
   Genes: SEENIN0B_RS15125 and SEENIN0B_RS15125

3. (R)-3-Hydroxybutanoate:NAD+ oxidoreductase, EC 1.1.1.30
   (R)-3-hydroxybutyrate + Nicotinamide adenine dinucleotide <=> Acetoacetate + proton + Nicotinamide adenine dinucleotide - reduced  (cytosol)
   Genes: SEENIN0B_RS20100

4. Acetyl-CoA:butyrate-CoA transferase, reversible, EC 2.8.3.8
   Acetate + Butanoyl-CoA <=> Acetyl-CoA + Butyrate  (cytosol)
   Genes: SEENIN0B_RS15125 and SEENIN0B_RS15125

5. Glutaconyl-1-CoA carboxy-lyase
   Glutaconoyl-CoA <=> crotonoyl-CoA(4-) + Carbon dioxide  (cytosol)
   Genes: WP_001180866.1

6. acyl-CoA dehydrogenase (butanoyl-CoA), EC 1.3.8.1
   crotonoyl-CoA(4-) + proton + Nicotinamide adenine dinucleotide - reduced <=> Butanoyl-CoA + Nicotinamide adenine dinucleotide  (cytosol)
   Genes: SEENIN0B_RS08370

7. glutaryl-CoA dehydrogenase, EC 1.3.8.6
   Flavin adenine dinucleotide oxidized + glutaryl-CoA(5-) + proton => crotonoyl-CoA(4-) + Carbon dioxide + Flavin adenine dinucleotide reduced  (cytosol)

8. succinate-semialdehyde dehydrogenase (NAD), reversible, EC 1.2.1.16, 1.2.1.24
   Water + Nicotinamide adenine dinucleotide + Succinic semialdehyde <=> 2 proton + Nicotinamide adenine dinucleotide - reduced + Succinate  (cytosol)
   Genes: (SEENIN0B_RS14345 or SEENIN0B_RS28380) or WP_000450729.1

9. succinate-semialdehyde dehydrogenase (NADP), reversible, EC 1.2.1.16
   Water + Nicotinamide adenine dinucleotide phosphate + Succinic semialdehyde <=> 2 proton + Nicotinamide adenine dinucleotide phosphate - reduced + Succinate  (cytosol)
   Genes: SEENIN0B_RS19470

Genes: SEENIN0B_RS25560, SEENIN0B_RS18105, SEENIN0B_RS15125, SEENIN0B_RS08370, SEENIN0B_RS20100, WP_001180866.1, SEENIN0B_RS14345, SEENIN0B_RS28380, WP_000450729.1, SEENIN0B_RS19470

Subsystem: Butanoate metabolism